One subsystem of AGORA2 Campylobacter coli 1909, a genome-scale metabolic model of Campylobacter coli 1909, version 2.01: 13 reactions and 12 genes.

1. Erythrose 4-phosphate dehydrogenase, EC 1.2.1.72
   D-Erythrose 4-phosphate + H2O + NAD+ <=> 4-Phospho-D-erythronate + 2 H+ + NADH  (cytosol)
   Genes: 887295.3.1573.peg

2. Erythronate 4-phosphate (4per) dehydrogenase, EC 1.1.1.290
   4-Phospho-D-erythronate + NAD+ <=> H+ + NADH + 2-Oxo-3-hydroxy-4-phosphobutanoate  (cytosol)
   Genes: 887295.3.4_4.peg

3. O-Phospho-4-hydroxy-L-threonine:2-oxoglutarate aminotransferase, EC 2.6.1.52
   L-glutamate + 2-Oxo-3-hydroxy-4-phosphobutanoate <=> 2-Oxoglutarate + O-Phospho-4-hydroxy-L-threonine  (cytosol)
   Genes: 887295.3.1314.peg

4. 4-Hydroxy-L-threonine synthase, EC 4.2.3.1
   H2O + O-Phospho-4-hydroxy-L-threonine => 4-Hydroxy-L-threonine + phosphate  (cytosol)
   Genes: CCO55_RS03890 or WP_002776726.1

5. NAD-dependent threonine 4-phosphate dehydrogenase, EC 1.1.1.262
   NAD+ + O-Phospho-4-hydroxy-L-threonine <=> 2-Amino-3-oxo-4-phosphonooxybutyrate + H+ + NADH  (cytosol)
   Genes: 887295.3.1526_6.peg

6. 4-hydroxythreonine-4-phosphate dehydrogenase, EC 1.1.1.262
   2-Amino-3-oxo-4-phosphonooxybutyrate + H+ => 3-Amino-2-oxopropyl phosphate + CO2  (cytosol)
   Genes: WP_002807146.1 or CCO55_RS07680

7. pyridoxine 5-phosphate synthase, EC 2.6.99.2
   3-Amino-2-oxopropyl phosphate + 1-deoxy-D-xylulose 5-phosphate => 2 H2O + H+ + Pyridoxine 5-phosphate + phosphate  (cytosol)
   Genes: 887295.3.1525.peg

8. pyridoxine 5-phosphate oxidase (anaerboic, EC 1.4.3.5
   NAD+ + Pyridoxine 5-phosphate => H+ + NADH + Pyridoxal 5-phosphate  (cytosol)

9. 4-(phosphonooxy)threonine:NAD oxidoreductase
   NAD+ + O-Phospho-4-hydroxy-L-threonine <=> 3-Amino-2-oxopropyl phosphate + CO2 + NADH  (cytosol)
   Genes: CCO55_RS07680 or WP_002807146.1

10. Pyridoxamine Kinase, EC 2.7.1.35
   ATP + Pyridoxamine => ADP + H+ + Pyridoxamine 5-phosphate  (cytosol)
   Genes: CCO55_RS04770 or WP_002806289.1

11. Pyridoxamine 5-Phosphate Oxidase, EC 1.4.3.5
   H2O + O2 + Pyridoxamine 5-phosphate => Hydrogen peroxide + Ammonium + Pyridoxal 5-phosphate  (cytosol)
   Genes: WP_002816701.1

12. Pyridoxal Kinase, EC 2.7.1.35
   ATP + Pyridoxal => ADP + H+ + Pyridoxal 5-phosphate  (cytosol)
   Genes: WP_002806289.1 or CCO55_RS04770

13. Pyridoxine Kinase, EC 2.7.1.35
   ATP + Pyridoxine => ADP + H+ + Pyridoxine 5-phosphate  (cytosol)
   Genes: WP_002806289.1 or CCO55_RS04770

Subsystem: Vitamin B6 metabolism